filtered-Reactions.tbl (DriesClose/Validation-PaRMMoSaHN): indole-3-acetate biosynthesis II
Organism: an organism or community that the file does not name
9 reactions and 4 genes.

reaction | equation | compartment | EC | gene rule | PMID
rxn00231_c0: Acetamide amidohydrolase | H2O + Acetamide -> NH3 + Acetate | cytosol | 3.5.1.4 | EABAIN_00990 | -
rxn00483_c0: L-Tryptophan:2-oxoglutarate aminotransferase | 2-Oxoglutarate + L-Tryptophan <-> L-Glutamate + Indolepyruvate | cytosol | 2.6.1.1, 2.6.1.57, 2.6.1.27 | EABAIN_00200 or EABAIN_00975 or EABAIN_10010 | -
rxn01947_c0: 5-Hydroxy-L-tryptophan:2-oxoglutarate aminotransferase | 2-Oxoglutarate + 5-Hydroxy-L-tryptophan <-> L-Glutamate + 5-Hydroxyindolepyruvate | cytosol | 2.6.1.1, 2.6.1.57, 2.6.1.27 | EABAIN_00200 or EABAIN_00975 or EABAIN_10010 | -
rxn01843_c0: 2-phenylacetamide amidohydrolase | H2O + H+ + 2-Phenylacetamide -> NH3 + PACT | cytosol | 3.5.1.4 | EABAIN_00990 | -
rxn02222_c0: Indole-3-acetamide amidohydrolase | H2O + Indole-3-acetamide -> NH3 + Indoleacetate | cytosol | 3.5.1.4 | EABAIN_00990 | -
rxn02275_c0: 4-Guanidinobutanamide amidohydrolase | H2O + 4-Guanidinobutanamide -> NH3 + 4-Guanidinobutanoate | cytosol | 3.5.1.4 | EABAIN_00990 | -
rxn03839_c0: AMID5 | H2O + Acrylamide -> NH3 + Acrylate | cytosol | 3.5.1.4 | EABAIN_00990 | -
rxn03869_c0: Acylamide aminohydrolase | H2O + Benzamide -> NH3 + Benzoate | cytosol | 3.5.1.4 | EABAIN_00990 | -
rxn06522_c0: Monocarboxylic acid amide amidohydrolase | H2O + Monocarboxylic acid amide -> NH3 + Carboxylic acid | cytosol | 3.5.1.4 | EABAIN_00990 | -

Genes: EABAIN_00990, EABAIN_00200, EABAIN_00975, EABAIN_10010